AGORA2 Staphylococcus aureus M0780: genome-scale metabolic model of Staphylococcus aureus M0780 (version 2.01)
AGORA2 reconstructs the metabolism of human-associated microbes: drafts from KBase/ModelSEED refined with the DEMETER pipeline (Heinken et al. 2023, PMID 36658342).

The model has 1407 reactions, 1171 metabolites and 825 genes. Metabolites by compartment: cytosol 1005, extracellular space 166.

Subsystems (reactions, genes):
- Transport, extracellular: 190, 147
- Exchange/demand reaction: 183, 112
- Glycerophospholipid metabolism: 160, 22
- Fatty acid synthesis: 124, 11
- Cell wall biosynthesis: 74, 32
- Nucleotide interconversion: 67, 30
- Valine, leucine, and isoleucine metabolism: 33, 26
- Glycolysis/gluconeogenesis: 33, 33
- Ubiquinone and other terpenoid-quinone biosynthesis: 24, 12
- Arginine and proline metabolism: 24, 25
- Folate metabolism: 24, 18
- Pyrimidine synthesis: 23, 14
- Pyruvate metabolism: 22, 27
- Glycine, serine, alanine, and threonine metabolism: 22, 23
- Citric acid cycle: 21, 20
- Pentose phosphate pathway: 20, 19
- Methionine and cysteine metabolism: 19, 20
- Peptide metabolism: 18, 3
- Histidine metabolism: 17, 16
- Vitamin B2 metabolism: 14, 13
- Aminosugar metabolism: 13, 16
- Reactions with no subsystem: 13, 19
- Thiamine metabolism: 12, 9
- Vitamin B12 metabolism: 11, 3
- CoA synthesis: 11, 10
- Purine synthesis: 11, 12
- Phenylalanine metabolism: 11, 11
- Purine catabolism: 10, 9
- Heme synthesis: 10, 10
- Pyrimidine catabolism: 10, 4
- NAD metabolism: 10, 8
- Galactose metabolism: 9, 6
- Tryptophan metabolism: 9, 14
- Fatty acid oxidation: 9, 8
- Lysine metabolism: 8, 8
- Alanine and aspartate metabolism: 8, 8
- Terpenoid backbone biosynthesis: 8, 5
- Drug metabolism: 7, 4
- Glutamate metabolism: 7, 8
- Glyoxylate and dicarboxylate metabolism: 7, 9
- Glutathione metabolism: 6, 4
- Urea cycle: 6, 7
- Cholesterol metabolism: 6, 5
- Fructose and mannose metabolism: 6, 6
- Propanoate metabolism: 5, 7
- Butanoate metabolism: 5, 6
- Squalene and cholesterol synthesis: 5, 5
- Starch and sucrose metabolism: 5, 3
- Unassigned: 5, 4
- Beta-alanine metabolism: 4, 3
- Nucleotide salvage pathway: 4, 4
- Biotin metabolism: 4, 5
- Pentose and glucuronate interconversions: 3, 3
- Tetrahydrobiopterin metabolism: 3, 2
- Naphthalene degradation: 3, 1
- Inositol phosphate metabolism: 3, 1
- Tyrosine metabolism: 3, 4
- ROS detoxification: 3, 8
- Polycyclic aromatic hydrocarbon degradation: 2, 1
- Vitamin B6 metabolism: 2, 3
- Aminobenzoate degradation: 2, 2
- Methane metabolism: 2, 2
- Oxidative phosphorylation: 2, 5
- tRNA Charging: 2, 2
- Nitrogen metabolism: 2, 1
- Sulfur metabolism: 2, 4
- Benzoate degradation: 1, 1
- Miscellaneous: 1, 0
- Selenoamino acid metabolism: 1, 1
- Biosynthesis of siderophore group nonribosomal peptides: 1, 1
- Lipoate metabolism: 1, 2
- Others: 1, 1